One subsystem of The Consensus Genome-Scale Metabolic Model of Yeast (vttresearch/Comp2GPR), a genome-scale metabolic model of Saccharomyces cerevisiae S288C: 22 reactions and 21 genes.

- CMP + H2O => cytidine + phosphate in the cytoplasm. 5'-nucleotidase (CMP) (EC 3.1.3.-), encoded by PHM8 [YER037W] or SDT1 [YGL224C]. PMID 11934891, 23670538.
- H2O + UMP => phosphate + uridine in the cytoplasm. 5'-nucleotidase (UMP) (EC 3.1.3.-), encoded by PHM8 [YER037W] or SDT1 [YGL224C]. PMID 11934891, 23670538.
- H2O + NAD => AMP + 2 H+ + NMN in the peroxisome. NAD diphosphatase (EC 3.6.1.22), encoded by NPY1 [YGL067W].
- ATP + NAD => ADP + H+ + NADP(+) in the cytoplasm. NAD kinase (EC 2.7.1.23, 2.7.1.86), encoded by YEF1 [YEL041W] or UTR1 [YJR049C]. PMID 15978040.
- ATP + NAD => ADP + H+ + NADP(+) in the mitochondrion. NAD kinase (EC 2.7.1.23, 2.7.1.86), encoded by YEF1 [YEL041W] or UTR1 [YJR049C] or POS5 [YPL188W]. PMID 15978040.
- H2O + NAD => ADP-ribose + H+ + nicotinamide in the nucleus. NAD nucleosidase nuclear (EC 3.5.1.-), encoded by SIR2 [YDL042C] or HST4 [YDR191W] or HST1 [YOL068C] or HST3 [YOR025W] or HST2 [YPL015C]. PMID 17482543.
- ATP + deamido-NAD(+) + H2O + L-glutamine <=> AMP + diphosphate + H+ + L-glutamate + NAD in the nucleus. NAD synthase (EC 6.3.5.1), encoded by QNS1 [YHR074W]. PMID 12771147.
- ATP + NADH => ADP + H+ + NADPH in the cytoplasm. NADH kinase (EC 2.7.1.23, 2.7.1.86), encoded by YEF1 [YEL041W] or UTR1 [YJR049C]. PMID 15978040.
- ATP + NADH => ADP + H+ + NADPH in the mitochondrion. NADH kinase mitochondrial (EC 2.7.1.23, 2.7.1.86), encoded by YEF1 [YEL041W] or UTR1 [YJR049C] or POS5 [YPL188W]. PMID 15978040.
- ATP + H+ + nicotinate + PRPP => ADP + diphosphate + nicotinic acid D-ribonucleotide + phosphate in the mitochondrion. NAPRtase (EC 6.3.4.21), encoded by NPT1 [YOR209C].
- ATP + H+ + NMN => diphosphate + NAD in the nucleus. nicotinamide-nucleotide adenylyltransferase (EC 2.7.7.1, 2.7.7.18), encoded by NMA2 [YGR010W] or NMA1 [YLR328W]. PMID 15078171.
- 2 H+ + PRPP + quinolinate => carbon dioxide + diphosphate + nicotinic acid D-ribonucleotide in the cytoplasm. nicotinate-nucleotide diphosphorylase (carboxylating) (EC 2.4.2.19), encoded by BNA6 [YFR047C].
- ATP + H+ + nicotinic acid D-ribonucleotide => deamido-NAD(+) + diphosphate in the cytoplasm. nicotinate-nucleotide adenylyltransferase (EC 2.7.7.1, 2.7.7.18), encoded by NMA2 [YGR010W] or NMA1 [YLR328W]. PMID 15078171.
- ATP + deamido-NAD(+) + H2O + L-glutamine => AMP + diphosphate + H+ + L-glutamate + NAD in the cytoplasm. NAD synthase (EC 6.3.5.1), encoded by QNS1 [YHR074W]. PMID 12771147.
- 2 H+ + PRPP + quinolinate => carbon dioxide + diphosphate + nicotinic acid D-ribonucleotide in the mitochondrion. nicotinate-nucleotide diphosphorylase (carboxylating) (EC 2.4.2.19), encoded by BNA6 [YFR047C].
- nicotinamide riboside + phosphate => alpha-D-ribose 1-phosphate(2-) + H+ + nicotinamide in the cytoplasm. purine-nucleoside phosphorylase (EC 2.4.2.1, 2.4.2.28, 3.2.2.3), encoded by PNP1 [YLR209C]. PMID 17482543.
- H2O + nicotinamide => ammonium + nicotinate in the cytoplasm. nicotinamidase (EC 3.5.1.19), encoded by PNC1 [YGL037C].
- ATP + H+ + nicotinate + PRPP => ADP + diphosphate + nicotinic acid D-ribonucleotide + phosphate in the cytoplasm. NAPRtase (EC 6.3.4.21), encoded by NPT1 [YOR209C].
- nicotinamide + S-adenosyl-L-methionine => 1-methylnicotinamide + S-adenosyl-L-homocysteine in the cytoplasm. nicotinamide N-methyltransferase (EC 2.1.1.-), encoded by NNT1 [YLR285W]. PMID 12736687.
- ATP + nicotinamide riboside => ADP + H+ + NMN in the cytoplasm. ribosylnicotinamide kinase (EC 2.7.1.173, 2.7.1.22), encoded by NRK1 [YNL129W]. PMID 15137942.
- ATP + H+ + NMN => diphosphate + NAD in the cytoplasm. nicotinamide-nucleotide adenylyltransferase (EC 2.7.7.1, 2.7.7.18), encoded by POF1 [YCL047C] or NMA1 [YLR328W]. PMID 15078171.
- H2O + deamido-NAD(+) => AMP + 2 H+ + nicotinic acid D-ribonucleotide in the peroxisome. deamino-NAD diphosphatase (EC 3.6.1.22), encoded by NPY1 [YGL067W]. New rxns from databases curation (PR #304)

Genes: PHM8, SDT1, NPY1, YEF1, UTR1, POS5, SIR2, HST4, HST1, HST3, HST2, QNS1, NPT1, PNC1, NNT1, POF1, NMA1, NMA2, BNA6, PNP1, NRK1

Subsystem: Nicotinate and nicotinamide metabolism